Organism: Saccharomyces cerevisiae S288C
Source: YMDB

Proteins
Probable 1-acyl-sn-glycerol-3-phosphate acyltransferase (SLC1, YDL052C, P33333); Glycerol-3-phosphate O-acyltransferase 1 (GPT1, YBL011W, P32784); Glycerol-3-phosphate O-acyltransferase 2 (GPT2, YKR067W, P36148); Lysophospholipid acyltransferase (ALE1, YOR175C, Q08548); CDP-diacylglycerol--glycerol-3-phosphate 3-phosphatidyltransferase (PGS1, YCL004W, P25578); Phosphatidate cytidylyltransferase (CDS1, YBR029C, P38221); Cardiolipin synthase (CRD1, YDL142C, Q07560); Lipase 5 (TGL5, YOR081C, Q12043); Lipase 4 (TGL4, YKR089C, P36165); Phosphatidylglycerophosphatase GEP4, mitochondrial (GEP4, YHR100C, P38812); Taz1p (N1NWI7); Cld1p (N1P9W4); Mitochondrial distribution and morphology protein 35 (MDM35, YKL053C-A, O60200); Mitochondrial distribution and morphology protein 10 (MDM10, YAL010C, P18409); Maintenance of mitochondrial morphology protein 1 (MMM1, YLL006W, P41800); Mitochondrial distribution and morphology protein 34 (MDM34, YGL219C, P53083); Phosphatidate cytidylyltransferase, mitochondrial (TAM41, YGR046W, P53230); Protein UPS1, mitochondrial (UPS1, YLR193C, Q05776); Lysophosphatidic acid:oleoyl-CoA acyltransferase 1 (LOA1, YPR139C, Q06508); Mitochondrial distribution and morphology protein 12 (MDM12, YOL009C, Q92328)

Metabolites
Coenzyme A; Glycerol 3-phosphate; Pyrophosphate; LPA(16:0/0:0); Cytidine triphosphate; Palmityl-CoA; Dihydroxyacetone phosphate; Cytidine monophosphate; NADPH; NADP; hexadec-2-enoyl-CoA; palmitoyl-CoA; hydron; water; phosphate; PA(16:0/16:1(9Z)); CL(15:1(9Z)/18:1(9Z)/15:1(11Z)/18:1(9Z)); 1-MLCL(0:0/16:0/16:0/16:0); 2-MLCL(16:0/16:0/16:0/0:0); CDP-DG(15:1(11Z)/18:1(9Z)); CDP-DG(15:1(9Z)/18:1(9Z)); PA(15:1(9Z)/18:1(9Z)); PGP(15:1(9Z)/18:1(9Z)); PG(15:1(9Z)/18:1(9Z)); Glycerone phosphate

Reactions of these enzymes among the pathway's metabolites
1. PA(15:1(9Z)/18:1(9Z)) + Hydrogen Ion + Cytidine triphosphate => Pyrophosphate + CDP-DG(15:1(9Z)/18:1(9Z)); enzyme: Phosphatidate cytidylyltransferase (CDS1), Phosphatidate cytidylyltransferase, mitochondrial (TAM41)
2. CDP-DG(15:1(9Z)/18:1(9Z)) + Glycerol 3-phosphate => PGP(15:1(9Z)/18:1(9Z)) + Hydrogen Ion + Cytidine monophosphate; enzyme: CDP-diacylglycerol--glycerol-3-phosphate 3-phosphatidyltransferase (PGS1)
3. PGP(15:1(9Z)/18:1(9Z)) + Water => Phosphate + PG(15:1(9Z)/18:1(9Z)); enzyme: Phosphatidylglycerophosphatase GEP4, mitochondrial (GEP4)
4. PG(15:1(9Z)/18:1(9Z)) + CDP-DG(15:1(11Z)/18:1(9Z)) => Cytidine monophosphate + Hydrogen Ion + CL(15:1(9Z)/18:1(9Z)/15:1(11Z)/18:1(9Z)); enzyme: Cardiolipin synthase (CRD1)
5. CL(15:1(9Z)/18:1(9Z)/15:1(11Z)/18:1(9Z)) => 1-MLCL(0:0/16:0/16:0/16:0); enzyme: Cld1p (N1P9W4)
6. 2-MLCL(16:0/16:0/16:0/0:0) => CL(15:1(9Z)/18:1(9Z)/15:1(11Z)/18:1(9Z)); enzyme: Taz1p (N1NWI7)

Pathway: Cardiolipin Biosynthesis CL(15:1(9Z)/18:1(9Z)/15:1(11Z)/18:1(9Z)) (PW012386)